2702.100 (emmamglass/Gardnerella_Pangenome): Glutathione metabolism
Organism: Gardnerella vaginalis
3 reactions and 2 genes.
The model file names no subsystems; reactions are grouped by the subsystem or pathway that their identifiers have in BiGG, VMH, KEGG or MetaCyc, so a group may be only a fragment of its pathway.
Gene identifiers with a prefix, such as dat:HRM2_06250, appear to be sequence matches in KEGG and can belong to other species.

1. S-adenosylmethioninamine:cadaverine 3-aminopropyltransferase (rxn12049_c), EC 2.5.1.16
   Cadaverine + S-Adenosylmethioninamine <=> Aminopropylcadaverine + H+ + 5-Methylthioadenosine  (cytosol)
   Genes: dat:HRM2_06250

2. Cytosol Aminopeptidase (rxn31689_c), EC 3.4.11.1, 3.4.11.2, 3.4.11.23
   R-S-Cysteinylglycine + H2O <=> R-S-Alanine + Glycine  (cytosol)
   Genes: gva:HMPREF0424_1149

3. L-cysteinylglycine dipeptidase (rxn32991_c), EC 3.4.11.1, 3.4.11.2, 3.4.11.23
   Cys-Gly + H2O <=> Glycine + L-Cysteine  (cytosol)
   Genes: gva:HMPREF0424_1149